# Biosynthesis of amino acids - Pantherophis guttatus (corn snake)
KEGG pathway pgut01230
Organism: Pantherophis guttatus (corn snake) (Eukaryotes > Animals > Reptiles > Squamata)
Derived from the reference map by orthology, which does not show that the pathway is active here.
Class: Pathway map

## Glycolysis, core module involving three-carbon compounds (module M00002, complete in this genome)
Step 1: Glycerone phosphate <=> D-Glyceraldehyde 3-phosphate. D-Glyceraldehyde 3-phosphate <=> Glycerone phosphate (R01015, EC 5.3.1.1). Catalysed by triosephosphate isomerase (TIM): TPI1 (117661822).
Step 2: D-Glyceraldehyde 3-phosphate <=> 3-Phospho-D-glyceroyl phosphate. D-Glyceraldehyde 3-phosphate + Orthophosphate + NAD+ <=> 3-Phospho-D-glyceroyl phosphate + NADH + H+ (R01061, EC 1.2.1.12). Catalysed by glyceraldehyde 3-phosphate dehydrogenase (phosphorylating): GAPDH (117661795).
Step 3: 3-Phospho-D-glyceroyl phosphate <=> 3-Phospho-D-glycerate. ATP + 3-Phospho-D-glycerate <=> ADP + 3-Phospho-D-glyceroyl phosphate (R01512, EC 2.7.2.3). Catalysed by phosphoglycerate kinase: PGK1 (117676022).
Step 4: 3-Phospho-D-glycerate <=> 2-Phospho-D-glycerate. 2-Phospho-D-glycerate <=> 3-Phospho-D-glycerate (R01518, EC 5.4.2.11). Catalysed by 2,3-bisphosphoglycerate-dependent phosphoglycerate mutase: PGAM2 (117677044), PGAM1 (117678602).
Step 5: 2-Phospho-D-glycerate <=> Phosphoenolpyruvate. 2-Phospho-D-glycerate <=> Phosphoenolpyruvate + H2O (R00658, EC 4.2.1.11). Catalysed by enolase 1/2/3: ENO2 (117661823), ENO1 (117670887), ENO3 (117673462); enolase 4: ENO4 (117678736).
Step 6: Phosphoenolpyruvate => Pyruvate. ATP + Pyruvate <=> ADP + Phosphoenolpyruvate (R00200, EC 2.7.1.40). Catalysed by pyruvate kinase: PKM (117674579).

## Urea cycle (module M00029, complete in this genome)
Step 1: Ammonia => Carbamoyl phosphate. 2 ATP + Ammonia + CO2 + H2O <=> 2 ADP + Orthophosphate + Carbamoyl phosphate (R00149, EC 6.3.4.16). Catalysed by carbamoyl-phosphate synthase (ammonia): CPS1 (117674372).
Step 2: Carbamoyl phosphate + L-Ornithine => L-Citrulline. Carbamoyl phosphate + L-Ornithine <=> Orthophosphate + L-Citrulline (R01398, EC 2.1.3.3). Catalysed by ornithine carbamoyltransferase: OTC (117669376).
Step 3: L-Citrulline + L-Aspartate => N-(L-Arginino)succinate. ATP + L-Citrulline + L-Aspartate <=> AMP + Diphosphate + N-(L-Arginino)succinate (R01954, EC 6.3.4.5). Catalysed by argininosuccinate synthase: ASS1 (117676557).
Step 4: N-(L-Arginino)succinate => L-Arginine + Fumarate. N-(L-Arginino)succinate <=> Fumarate + L-Arginine (R01086, EC 4.3.2.1). Catalysed by argininosuccinate lyase: ASL (117667533).
Step 5: L-Arginine => L-Ornithine + Urea. L-Arginine + H2O <=> L-Ornithine + Urea (R00551, EC 3.5.3.1). Catalysed by arginase: ARG2 (117665565).

## Pentose phosphate pathway, non-oxidative phase, fructose-6P => ribose-5P (module M00007, complete in this genome)
Step 1: D-Fructose 6-phosphate + D-Glyceraldehyde 3-phosphate <=> D-Erythrose 4-phosphate + D-Xylulose 5-phosphate (R01067, EC 2.2.1.1). Catalysed by transketolase: TKTL1 (117675521), TKT (117677201).
Step 2: D-Erythrose 4-phosphate + D-Fructose 6-phosphate <=> Sedoheptulose 7-phosphate + D-Glyceraldehyde 3-phosphate. Sedoheptulose 7-phosphate + D-Glyceraldehyde 3-phosphate <=> D-Erythrose 4-phosphate + D-Fructose 6-phosphate (R08575, EC 2.2.1.2). Catalysed by transaldolase: TALDO1 (117665190).
Step 3: Sedoheptulose 7-phosphate + D-Glyceraldehyde 3-phosphate <=> D-Ribose 5-phosphate + D-Xylulose 5-phosphate (R01641, EC 2.2.1.1). Catalysed by transketolase: TKTL1, TKT.
Step 4: D-Xylulose 5-phosphate <=> D-Ribulose 5-phosphate. D-Ribulose 5-phosphate <=> D-Xylulose 5-phosphate (R01529, EC 5.1.3.1). Catalysed by ribulose-phosphate 3-epimerase: RPE (117674301).
Step 5: D-Ribulose 5-phosphate <=> D-Ribose 5-phosphate. D-Ribose 5-phosphate <=> D-Ribulose 5-phosphate (R01056, EC 5.3.1.6). Catalysed by ribose 5-phosphate isomerase A: RPIA (117664791).

## Citrate cycle, first carbon oxidation, oxaloacetate => 2-oxoglutarate (module M00010, complete in this genome)
Step 1: Oxaloacetate + Acetyl-CoA => Citrate. Citrate + CoA <=> Acetyl-CoA + H2O + Oxaloacetate (R00351, EC 2.3.3.1). Catalysed by citrate synthase: CS (117662762).
Step 2: Citrate => Isocitrate. Citrate <=> cis-Aconitate + H2O (R01325, EC 4.2.1.3). Catalysed by aconitate hydratase: ACO2 (117655828), ACO1 (117661562). Then: Isocitrate <=> cis-Aconitate + H2O (R01900, EC 4.2.1.3). Catalysed by aconitate hydratase: ACO2, ACO1. Alternatively: Citrate <=> Isocitrate (R01324, EC 4.2.1.3). Catalysed by aconitate hydratase: ACO2, ACO1.
Step 3: Isocitrate => 2-Oxoglutarate. Isocitrate + NADP+ <=> Oxalosuccinate + NADPH + H+ (R01899, EC 1.1.1.42). Catalysed by isocitrate dehydrogenase: IDH1 (117674092), IDH2 (117676215). Then: Oxalosuccinate <=> 2-Oxoglutarate + CO2 (R00268, EC 1.1.1.42). Catalysed by isocitrate dehydrogenase: IDH1, IDH2. Alternatively: Isocitrate + NADP+ <=> 2-Oxoglutarate + CO2 + NADPH + H+ (R00267, EC 1.1.1.42). Catalysed by isocitrate dehydrogenase: IDH1, IDH2. Alternatively: Isocitrate + NAD+ <=> 2-Oxoglutarate + CO2 + NADH + H+ (R00709, EC 1.1.1.41). Catalysed by isocitrate dehydrogenase (NAD+): IDH3A (117661002), IDH3B (117670718), IDH3G (117675481).

## Serine biosynthesis, glycerate-3P => serine (module M00020, complete in this genome)
Step 1: 3-Phospho-D-glycerate <=> 3-Phosphonooxypyruvate. 3-Phospho-D-glycerate + NAD+ <=> 3-Phosphonooxypyruvate + NADH + H+ (R01513, EC 1.1.1.95). Catalysed by D-3-phosphoglycerate dehydrogenase / 2-oxoglutarate reductase: PHGDH (117661263).
Step 2: 3-Phosphonooxypyruvate <=> O-Phospho-L-serine. O-Phospho-L-serine + 2-Oxoglutarate <=> 3-Phosphonooxypyruvate + L-Glutamate (R04173, EC 2.6.1.52). Catalysed by phosphoserine aminotransferase: PSAT1 (117661415).
Step 3: O-Phospho-L-serine => L-Serine. O-Phospho-L-serine + H2O <=> L-Serine + Orthophosphate (R00582, EC 3.1.3.3). Catalysed by phosphoserine phosphatase: PSPH (117667541).

## Proline biosynthesis, glutamate => proline (module M00015, complete in this genome)
Step 1: L-Glutamate => L-Glutamyl 5-phosphate. ATP + L-Glutamate <=> ADP + L-Glutamyl 5-phosphate (R00239, EC 2.7.2.11). Catalysed by delta-1-pyrroline-5-carboxylate synthetase: ALDH18A1 (117678565).
Step 2: L-Glutamyl 5-phosphate => L-Glutamate 5-semialdehyde. L-Glutamate 5-semialdehyde + Orthophosphate + NADP+ <=> L-Glutamyl 5-phosphate + NADPH + H+ (R03313, EC 1.2.1.41). Catalysed by delta-1-pyrroline-5-carboxylate synthetase: ALDH18A1.
Step 3: L-Glutamate 5-semialdehyde => (S)-1-Pyrroline-5-carboxylate. L-Glutamate 5-semialdehyde <=> (S)-1-Pyrroline-5-carboxylate + H2O (R03314). Non-enzymatic.
Step 4: (S)-1-Pyrroline-5-carboxylate => L-Proline. L-Proline + NADP+ <=> (S)-1-Pyrroline-5-carboxylate + NADPH + H+ (R01251, EC 1.5.1.2). Catalysed by pyrroline-5-carboxylate reductase: PYCR1 (117663050), PYCR3 (117666908).

## Cysteine biosynthesis, homocysteine + serine => cysteine (module M00338, complete in this genome)
Step 1: L-Serine + L-Homocysteine => L-Cystathionine. L-Serine + L-Homocysteine <=> L-Cystathionine + H2O (R01290, EC 4.2.1.22). Catalysed by cystathionine beta-synthase: 117669391, 117669452.
Step 2: L-Cystathionine => L-Cysteine. L-Cystathionine + H2O <=> L-Cysteine + Ammonia + 2-Oxobutanoate (R01001, EC 4.4.1.1). Catalysed by cystathionine gamma-lyase: CTH (117674955).

## Further reactions
- 3-Methyl-2-oxobutanoic acid <=> L-Valine. L-Valine + 2-Oxoglutarate <=> 3-Methyl-2-oxobutanoic acid + L-Glutamate (R01214, EC 2.6.1.42). Catalysed by branched-chain amino acid aminotransferase: BCAT2 (117669103), BCAT1 (117680100).
- (S)-3-Methyl-2-oxopentanoic acid <=> L-Isoleucine. L-Isoleucine + 2-Oxoglutarate <=> (S)-3-Methyl-2-oxopentanoic acid + L-Glutamate (R02199, EC 2.6.1.42). Catalysed by branched-chain amino acid aminotransferase: BCAT2, BCAT1.
- L-Homocysteine => L-Methionine. 5-Methyltetrahydrofolate + L-Homocysteine <=> Tetrahydrofolate + L-Methionine (R00946, EC 2.1.1.13). Catalysed by 5-methyltetrahydrofolate--homocysteine methyltransferase: MTR (117671959).
- L-Threonine => 2-Oxobutanoate. L-Threonine <=> 2-Oxobutanoate + Ammonia (R00996, EC 4.3.1.19). Catalysed by threonine dehydratase: 117669190; L-serine/L-threonine ammonia-lyase: SDS (117657920), SDSL (117657923).
- L-Methionine => S-Adenosyl-L-methionine. Orthophosphate + Diphosphate + S-Adenosyl-L-methionine <=> ATP + L-Methionine + H2O (R00177, EC 2.5.1.6). Catalysed by S-adenosylmethionine synthetase: MAT2B (117658120), MAT1A (117675759), MAT2A (117676044).
- N-Acetylornithine => L-Ornithine. N-Acetylornithine + H2O <=> Acetate + L-Ornithine (R00669, EC 3.5.1.14). Catalysed by aminoacylase: ACY1 (117678529).
- D-Fructose 6-phosphate <=> D-Fructose 1,6-bisphosphate. ATP + D-Fructose 6-phosphate <=> ADP + D-Fructose 1,6-bisphosphate (R00756, EC 2.7.1.11). Catalysed by 6-phosphofructokinase 1: PFKP (117655019), PFKM (117666494), PFKL (117678480).
- D-Fructose 1,6-bisphosphate <=> D-Glyceraldehyde 3-phosphate. D-Fructose 1,6-bisphosphate <=> Glycerone phosphate + D-Glyceraldehyde 3-phosphate (R01068, EC 4.1.2.13). Catalysed by fructose-bisphosphate aldolase, class I: ALDOB (117661599), ALDOA (117666752), ALDOC (117669798).
- Phenylpyruvate => L-Phenylalanine. L-Phenylalanine + 2-Oxoglutarate <=> Phenylpyruvate + L-Glutamate (R00694, EC 2.6.1.1). Catalysed by aspartate aminotransferase, cytoplasmic: GOT1L1 (117676958), GOT1 (117678579); aspartate aminotransferase, mitochondrial: GOT2 (117670458).
- 3-(4-Hydroxyphenyl)pyruvate => L-Tyrosine. L-Tyrosine + 2-Oxoglutarate <=> 3-(4-Hydroxyphenyl)pyruvate + L-Glutamate (R00734, EC 2.6.1.1). Catalysed by aspartate aminotransferase, cytoplasmic: GOT1L1, GOT1; aspartate aminotransferase, mitochondrial: GOT2.
- D-Ribose 5-phosphate => 5-Phospho-alpha-D-ribose 1-diphosphate. ATP + D-Ribose 5-phosphate <=> AMP + 5-Phospho-alpha-D-ribose 1-diphosphate (R01049, EC 2.7.6.1). Catalysed by ribose-phosphate pyrophosphokinase: PRPS2 (117676124), PRPS1 (117679663).
- Pyruvate => Oxaloacetate. ATP + Pyruvate + HCO3- <=> ADP + Orthophosphate + Oxaloacetate (R00344, EC 6.4.1.1). Catalysed by pyruvate carboxylase: PC (117671197).
- L-Aspartate <=> Oxaloacetate. L-Aspartate + 2-Oxoglutarate <=> Oxaloacetate + L-Glutamate (R00355, EC 2.6.1.1). Catalysed by aspartate aminotransferase, cytoplasmic: GOT1L1, GOT1; aspartate aminotransferase, mitochondrial: GOT2.
- L-Aspartate => L-Asparagine. ATP + L-Aspartate + L-Glutamine + H2O <=> AMP + Diphosphate + L-Asparagine + L-Glutamate (R00578, EC 6.3.5.4). Catalysed by asparagine synthase (glutamine-hydrolysing): ASNS (117655268).
- L-Glutamate => L-Glutamine. ATP + L-Glutamate + Ammonia <=> ADP + Orthophosphate + L-Glutamine (R00253, EC 6.3.1.2). Catalysed by glutamine synthetase: GLUL (117661133), 117670269.
- Glycine <=> L-Serine. 5,10-Methylenetetrahydrofolate + Glycine + H2O <=> Tetrahydrofolate + L-Serine (R00945, EC 2.1.2.1). Catalysed by glycine hydroxymethyltransferase: SHMT2 (117666528), SHMT1 (117679512).
- L-Serine => Pyruvate. L-Serine <=> Pyruvate + Ammonia (R00220, EC 4.3.1.17, 4.3.1.19). Catalysed by threonine dehydratase: 117669190; L-serine/L-threonine ammonia-lyase: SDS, SDSL.
- 2-Oxoglutarate <=> L-Glutamate. L-Alanine + 2-Oxoglutarate <=> Pyruvate + L-Glutamate (R00258, EC 2.6.1.2). Catalysed by alanine transaminase: GPT (117666946), GPT2 (117670917).
- (S)-1-Pyrroline-5-carboxylate => L-Proline. L-Proline + NAD+ <=> (S)-1-Pyrroline-5-carboxylate + NADH + H+ (R01248, EC 1.5.1.2). Catalysed by pyrroline-5-carboxylate reductase: PYCR1, PYCR3.
- L-Phenylalanine => L-Tyrosine. Tetrahydrobiopterin + L-Phenylalanine + Oxygen <=> Dihydrobiopterin + L-Tyrosine + H2O (R01795, EC 1.14.16.1). Catalysed by phenylalanine-4-hydroxylase: PAH (117655511).
- L-Leucine <=> 4-Methyl-2-oxopentanoate. L-Leucine + 2-Oxoglutarate <=> 4-Methyl-2-oxopentanoate + L-Glutamate (R01090, EC 2.6.1.42). Catalysed by branched-chain amino acid aminotransferase: BCAT2, BCAT1.

## Modules complete in this genome
- Serine biosynthesis, glycerate-3P => serine (M00020)
- Urea cycle (M00029)
- Cysteine biosynthesis, homocysteine + serine => cysteine (M00338)
- Citrate cycle, first carbon oxidation, oxaloacetate => 2-oxoglutarate (M00010)
- Glycolysis, core module involving three-carbon compounds (M00002)
- PRPP biosynthesis, ribose-5P => PRPP (M00005)
- Pentose phosphate pathway, non-oxidative phase, fructose-6P => ribose-5P (M00007)
- Proline biosynthesis, glutamate => proline (M00015)
- Arginine biosynthesis, ornithine => arginine (M00844)
